Fatty acid biosynthesis in Zymomonas mobilis subsp. pomaceae ATCC 29192
Subsystem of KBase model GCF_000218875.1, a genome-scale metabolic model of Zymomonas mobilis subsp. pomaceae ATCC 29192. It holds 37 reactions and 9 genes.
The model file names no subsystems; reactions are grouped by the subsystem or pathway that their identifiers have in BiGG, VMH, KEGG or MetaCyc, so a group may be only a fragment of its pathway.

1. Butyryl-[acyl-carrier protein]:malonyl-CoA C-acyltransferase(decarboxylating, oxoacyl- and enoyl-reducing and thioester-hydrolysing), EC 1.3.1.10
   NADPH + 2 H+ + But-2-enoyl-[acyl-carrier protein] -> NADP + Butyryl-ACP  (cytosol)
   Genes: ZYMOP_RS05310

2. butyryl-[acyl-carrier protein]:malonyl-[acyl-carrier-protein] C-acyltransferase (decarboxylating), EC 2.3.1.179, 2.3.1.180, 2.3.1.41
   Butyryl-ACP + Malonyl-acyl-carrierprotein- -> CO2 + 3-Oxohexanoyl-[acp] + ACP  (cytosol)
   Genes: ZYMOP_RS06285 and ZYMOP_RS00245

3. (3R)-3-Hydroxyhexanoyl-[acyl-carrier-protein]:NADP+ oxidoreductase, EC 1.1.1.100, 2.3.1.85, 2.3.1.86
   NADP + D-3-Hydroxyhexanoyl-[acp] <-> NADPH + 3-Oxohexanoyl-[acp]  (cytosol)
   Genes: ZYMOP_RS00430 and ZYMOP_RS07960

4. [Acyl-carrier-protein] acetyltransferase
   CoA + H+ + hexadecanoyl-acp <-> Palmitoyl-CoA + ACP  (cytosol)
   Genes: ZYMOP_RS00425

5. Malonyl-CoA:[acyl-carrier-protein] S-malonyltransferase, EC 2.3.1.39, 2.3.1.85, 2.3.1.86
   H+ + Malonyl-CoA + ACP <-> CoA + Malonyl-acyl-carrierprotein-  (cytosol)
   Genes: ZYMOP_RS00425

6. hexanoyl-[acyl-carrier protein]:malonyl-[acyl-carrier-protein] C-acyltransferase (decarboxylating), EC 2.3.1.179, 2.3.1.180, 2.3.1.41
   H+ + Hexanoyl-ACP + Malonyl-acyl-carrierprotein- -> CO2 + 3-oxooctanoyl-acp + ACP  (cytosol)
   Genes: ZYMOP_RS06285 and ZYMOP_RS00245

7. (3R)-3-Hydroxyoctanoyl-[acyl-carrier-protein]:NADP+ oxidoreductase, EC 1.1.1.100, 2.3.1.85, 2.3.1.86
   NADP + (R)-3-Hydroxyoctanoyl-[acyl-carrier protein] <-> NADPH + H+ + 3-oxooctanoyl-acp  (cytosol)
   Genes: ZYMOP_RS00430 and ZYMOP_RS07960

8. acetyl-CoA:[acyl-carrier-protein] S-acetyltransferase, EC 2.3.1.179, 2.3.1.180, 2.3.1.38
   Acetyl-CoA + ACP <-> CoA + Acetyl-ACP  (cytosol)
   Genes: ZYMOP_RS06285 and ZYMOP_RS00245

9. Acyl-[acyl-carrier-protein]:malonyl-[acyl-carrier-protein] C-acyltransferase (decarboxylating), EC 2.3.1.179, 2.3.1.180, 2.3.1.41
   Malonyl-acyl-carrierprotein- + Acetyl-ACP -> CO2 + Acetoacetyl-ACP + ACP  (cytosol)
   Genes: ZYMOP_RS06285 and ZYMOP_RS00245

10. (3R)-3-Hydroxybutanoyl-[acyl-carrier protein]:NADP+ oxidoreductase, EC 1.1.1.100, 2.3.1.85, 2.3.1.86
   NADP + (R)-3-Hydroxybutanoyl-[acyl-carrier protein] <-> NADPH + Acetoacetyl-ACP  (cytosol)
   Genes: ZYMOP_RS00430 and ZYMOP_RS07960

11. fatty acyl-ACP synthase (n-C8:0ACP), mitochondrial, lumped reaction
   6 NADPH + 6 H+ + 3 Malonyl-acyl-carrierprotein- + Acetyl-ACP -> 3 H2O + 6 NADP + 3 CO2 + Octanoyl-ACP + 3 ACP  (cytosol)

12. Octanoyl-[acyl-carrier protein]:malonyl-[acyl-carrier-protein] C-acyltransferase (decarboxylating), EC 2.3.1.179, 2.3.1.180, 2.3.1.41
   Octanoyl-ACP + Malonyl-acyl-carrierprotein- -> CO2 + 3-oxodecanoyl-acp + ACP  (cytosol)
   Genes: ZYMOP_RS06285 and ZYMOP_RS00245

13. (3R)-3-Hydroxydecanoyl-[acyl-carrier-protein]:NADP+ oxidoreductase, EC 1.1.1.100, 2.3.1.85, 2.3.1.86
   NADP + (R)-3-Hydroxydecanoyl-[acyl-carrier protein] <-> NADPH + H+ + 3-oxodecanoyl-acp  (cytosol)
   Genes: ZYMOP_RS00430 and ZYMOP_RS07960

14. Decanoyl-[acyl-carrier protein]:malonyl-[acyl-carrier-protein] C-acyltransferase (decarboxylating), EC 2.3.1.179, 2.3.1.180, 2.3.1.41
   Decanoyl-ACP + Malonyl-acyl-carrierprotein- -> CO2 + 3-oxododecanoyl-acp + ACP  (cytosol)
   Genes: ZYMOP_RS06285 and ZYMOP_RS00245

15. (3R)-3-Hydroxydodecanoyl-[acyl-carrier-protein]:NADP+ oxidoreductase, EC 1.1.1.100, 2.3.1.85, 2.3.1.86
   NADP + D-3-Hydroxydodecanoyl-[acp] <-> NADPH + 3-oxododecanoyl-acp  (cytosol)
   Genes: ZYMOP_RS00430 and ZYMOP_RS07960

16. dodecanoyl-[acyl-carrier-protein]:malonyl-[acyl-carrier-protein] C-acyltransferase (decarboxylating), EC 2.3.1.179, 2.3.1.180, 2.3.1.41
   Dodecanoyl-ACP + Malonyl-acyl-carrierprotein- -> CO2 + 3-oxotetradecanoyl-acp + ACP  (cytosol)
   Genes: ZYMOP_RS06285 and ZYMOP_RS00245

17. (3R)-3-Hydroxytetradecanoyl-[acyl-carrier-protein]:NADP+ oxidoreductase, EC 1.1.1.100, 2.3.1.85, 2.3.1.86
   NADP + HMA <-> NADPH + 3-oxotetradecanoyl-acp  (cytosol)
   Genes: ZYMOP_RS00430 and ZYMOP_RS07960

18. Tetradecanoyl-[acyl-carrier protein]:malonyl-[acyl-carrier-protein] C-acyltransferase (decarboxylating), EC 2.3.1.179, 2.3.1.180, 2.3.1.41
   Myristoyl-ACP + Malonyl-acyl-carrierprotein- -> CO2 + 3-oxohexadecanoyl-acp + ACP  (cytosol)
   Genes: ZYMOP_RS06285 and ZYMOP_RS00245

19. (3R)-3-Hydroxypalmitoyl-[acyl-carrier-protein]:NADP+ oxidoreductase, EC 1.1.1.100, 2.3.1.85, 2.3.1.86
   NADP + R-3-hydroxypalmitoyl-acyl-carrierprotein- <-> NADPH + 3-oxohexadecanoyl-acp  (cytosol)
   Genes: ZYMOP_RS00430 and ZYMOP_RS07960

20. biotin-carboxyl-carrier-protein:carbon-dioxide ligase (ADP-forming), EC 6.3.4.14
   ATP + H2CO3 + Holo-[carboxylase] <-> ADP + Phosphate + H+ + Carboxybiotin-carboxyl-carrier protein  (cytosol)
   Genes: ZYMOP_RS02605 and ZYMOP_RS02610

21. Tetradecanoyl-[acyl-carrier protein]:malonyl-CoA C-acyltransferase(decarboxylating, oxoacyl- and enoyl-reducing and thioester-hydrolysing), EC 1.3.1.10, 2.3.1.85
   NADPH + 2 H+ + (2E)-Tetradecenoyl-[acp] -> NADP + Myristoyl-ACP  (cytosol)
   Genes: ZYMOP_RS05310

22. Butyryl-[acyl-carrier protein]:malonyl-CoA C-acyltransferase(decarboxylating, oxoacyl- and enoyl-reducing), EC 1.3.1.9, 2.3.1.86
   NADH + 2 H+ + But-2-enoyl-[acyl-carrier protein] -> NAD + Butyryl-ACP  (cytosol)
   Genes: ZYMOP_RS07390

23. rxn07579, EC 1.3.1.-, 1.3.1.9
   NADH + H+ + (2E)-Octadecenoyl-[acp] <-> NAD + Stearoyl-[acyl-carrier protein]  (cytosol)
   Genes: ZYMOP_RS07390

24. Hexanoyl-[acyl-carrier protein]:oxoacyl- and enoyl-reducing and thioester-hydrolysing), EC 1.3.1.10, 1.3.1.39, 2.3.1.85
   NADPH + H+ + (2E)-Hexenoyl-[acp] -> NADP + Hexanoyl-ACP  (cytosol)
   Genes: ZYMOP_RS05310

25. Octanoyl-[acyl-carrier protein]:malonyl-CoA C-acyltransferase(decarboxylating, oxoacyl- and enoyl-reducing), EC 1.3.1.9, 2.3.1.86
   NADH + H+ + (2E)-Octenoyl-[acp] -> NAD + Octanoyl-ACP  (cytosol)
   Genes: ZYMOP_RS07390

26. Hexadecanoyl-[acyl-carrier protein:malonyl-CoA C-acyltransferase(decarboxylating, oxoacyl- and enoyl-reducing and thioester-hydrolysing), EC 1.3.1.10, 2.3.1.85
   NADPH + H+ + (2E)-Hexadecenoyl-[acp] -> NADP + hexadecanoyl-acp  (cytosol)
   Genes: ZYMOP_RS05310

27. Hexadecanoyl-[acyl-carrier protein]:malonyl-CoA C-acyltransferase(decarboxylating, oxoacyl- and enoyl-reducing), EC 1.3.1.9, 2.3.1.86
   NADH + H+ + (2E)-Hexadecenoyl-[acp] -> NAD + hexadecanoyl-acp  (cytosol)
   Genes: ZYMOP_RS07390

28. Tetradecanoyl-[acyl-carrier protein]:malonyl-CoA C-acyltransferase(decarboxylating, oxoacyl- and enoyl-reducing), EC 1.3.1.9, 2.3.1.86
   NADH + 2 H+ + (2E)-Tetradecenoyl-[acp] -> NAD + Myristoyl-ACP  (cytosol)
   Genes: ZYMOP_RS07390

29. Octanoyl-[acyl-carrier protein]:malonyl-CoA C-acyltransferase(decarboxylating, oxoacyl- and enoyl-reducing and thioester-hydrolysing), EC 1.3.1.10, 1.3.1.39, 2.3.1.85
   NADPH + H+ + (2E)-Octenoyl-[acp] -> NADP + Octanoyl-ACP  (cytosol)
   Genes: ZYMOP_RS05310

30. Hexanoyl-[acyl-carrier protein]:malonyl-CoA C-acyltransferase(decarboxylating, oxoacyl- and enoyl-reducing), EC 1.3.1.9, 2.3.1.86
   NADH + H+ + (2E)-Hexenoyl-[acp] -> NAD + Hexanoyl-ACP  (cytosol)
   Genes: ZYMOP_RS07390

31. (3R)-3-Hydroxybutanoyl-[acyl-carrier-protein] hydro-lyase, EC 2.3.1.85, 2.3.1.86, 4.2.1.58
   (R)-3-Hydroxydecanoyl-[acyl-carrier protein] -> H2O + H+ + (2E)-Decenoyl-[acp]  (cytosol)

32. Decanoyl-[acyl-carrier protein]:malonyl-CoA C-acyltransferase(decarboxylating, oxoacyl- and enoyl-reducing), EC 1.3.1.9, 2.3.1.86
   NADH + 2 H+ + (2E)-Decenoyl-[acp] -> NAD + Decanoyl-ACP  (cytosol)
   Genes: ZYMOP_RS07390

33. Decanoyl-[acyl-carrier protein]:malonyl-CoA C-acyltransferase(decarboxylating, oxoacyl- and enoyl-reducing and thioester-hydrolysing), EC 1.3.1.10, 2.3.1.85
   NADPH + 2 H+ + (2E)-Decenoyl-[acp] -> NADP + Decanoyl-ACP  (cytosol)
   Genes: ZYMOP_RS05310

34. (3R)-3-Hydroxybutanoyl-[acyl-carrier-protein] hydro-lyase, EC 2.3.1.85, 2.3.1.86, 4.2.1.58
   D-3-Hydroxydodecanoyl-[acp] -> H2O + (2E)-Dodecenoyl-[acp]  (cytosol)

35. Dodecanoyl-[acyl-carrier protein]:malonyl-CoA C-acyltransferase(decarboxylating, oxoacyl- and enoyl-reducing), EC 1.3.1.9, 2.3.1.86
   NADH + 2 H+ + (2E)-Dodecenoyl-[acp] -> NAD + Dodecanoyl-ACP  (cytosol)
   Genes: ZYMOP_RS07390

36. Dodecanoyl-[acyl-carrier protein]: malonyl-CoA C-acyltransferase(decarboxylating, oxoacyl- and enoyl-reducing and thioester-hydrolysing), EC 1.3.1.10, 1.3.1.39, 2.3.1.85
   NADPH + 2 H+ + (2E)-Dodecenoyl-[acp] -> NADP + Dodecanoyl-ACP  (cytosol)
   Genes: ZYMOP_RS05310

37. Myristicoyl-CoA desaturase (n-C14:0CoA -> n-C14:1CoA)
   2 H2O + NADP + Tetradecenoyl-CoA -> NADPH + O2 + 2 H+ + Myristoyl-CoA  (cytosol)